Arachidonic acid metabolism in Burkholderia cepacia
Subsystem of 292.416 (emmamglass/ProbioticsAndWomensHealth), a genome-scale metabolic model of Burkholderia cepacia. It holds 6 reactions and 3 genes.
The model file names no subsystems; reactions are grouped by the subsystem or pathway that their identifiers have in BiGG, VMH, KEGG or MetaCyc, so a group may be only a fragment of its pathway.
Gene identifiers with a prefix, such as sch:Sphch_3450, appear to be sequence matches in KEGG and can belong to other species.

reaction | equation | compartment | EC | gene rule | PMID
rxn04914_c: 5,6-EET hydrolase | 5,6-DHET -> 5,6-EET + H2O | cytosol | 3.3.2.10 | sch:Sphch_3450 or tbh:Tbon_07320 | -
rxn04912_c: 11,12-EET hydrolase | 11,12-DHET -> 11,12-EET + H2O | cytosol | 3.3.2.10 | sch:Sphch_3450 or tbh:Tbon_07320 | -
rxn04913_c: 8,9-EET hydrolase | 8,9-DHET -> 8,9-EET + H2O | cytosol | 3.3.2.10 | sch:Sphch_3450 or tbh:Tbon_07320 | -
rxn04911_c: 14,15-EET hydrolase | 14,15-DHET -> 14,15-EET + H2O | cytosol | 3.3.2.10 | sch:Sphch_3450 or tbh:Tbon_07320 | -
rxn04841_c: Glutathione: 15-HPETE oxidoreductase | 15(S)-HPETE + 2 GSH -> 15(S)-HETE + H2O + Oxidized glutathione | cytosol | 1.11.1.9 | bcep:APZ15_15140 | -
rxn04840_c: Glutathione: 5-HPETE oxidoreductase | 5(S)-HPETE + 2 GSH -> 5-HETE + H2O + Oxidized glutathione | cytosol | 1.11.1.9 | bcep:APZ15_15140 | -